One subsystem of iRJ1321_auto (svooss/iSO1949_N_oceanica-GEM), a genome-scale metabolic model of an organism or community that the file does not name: 54 reactions and 24 genes.

1. 3-Sulfino-L-alanine transport, cytosol
   3-Sulfino-L-alanine [cytoplasm] <-> 3-Sulfino-L-alanine [mitochondrion]

2. Acetyl-CoA:CoA antiporter, mitochondrial
   Acetyl coenzyme A [cytoplasm] + CoA [mitochondrion] <-> CoA [cytoplasm] + Acetyl coenzyme A [mitochondrion]
   Genes: Naga_102884g1

3. acetate transport, mitochondrial
   Acetate [cytoplasm] <-> Acetate [mitochondrion]

4. Amino acid transporter (ala-L), mitochondrial
   H+ [cytoplasm] + L-Alanine [cytoplasm] <-> L-Alanine [mitochondrion] + H+ [mitochondrion]
   Genes: Naga_100002g110 or Naga_100069g20

5. S-Adenosyl-L-methionine reversible transport, mitochondrial
   S-Adenosyl-L-homocysteine [cytoplasm] + S-Adenosyl-L-methionine [mitochondrion] <-> S-Adenosyl-L-methionine [cytoplasm] + S-Adenosyl-L-homocysteine [mitochondrion]

6. ADP/ATP transporter, mitochondrial
   Adenosine 5-triphosphate [cytoplasm] + Adenosine 5-diphosphate [mitochondrion] + 3 H+ [mitochondrion] -> 3 H+ [cytoplasm] + Adenosine 5-diphosphate [cytoplasm] + Adenosine 5-triphosphate [mitochondrion]
   Genes: Naga_100005g52 or Naga_100005g52 or Naga_100041g40 or Naga_100024g22

7. fatty acid transport (14:0)
   Tetradecanoate [mitochondrion] <-> Tetradecanoate [cytoplasm]

8. palmitoyl-CoA transport (mitochondria)
   Hexadecanoyl-CoA [mitochondrion] <-> Hexadecanoyl-CoA [cytoplasm]

9. butanoyl-CoA transport (mitochondria)
   Butanoyl-CoA [cytoplasm] <-> Butanoyl-CoA [mitochondrion]

10. citrulline transport via diffusion, mitochondria
   L-Citrulline [mitochondrion] <-> L-Citrulline [cytoplasm]

11. CO2 transport, mitochondrial
   CO2 [mitochondrion] <-> CO2 [cytoplasm]

12. cysteine transport, mitochondria
   L-Cysteine [cytoplasm] <-> L-Cysteine [mitochondrion]

13. Deoxynucleotide carrier (dctp), mitochondrial
   2-Deoxycytidine diphosphate [cytoplasm] + Deoxycytidine 5-triphosphate [mitochondrion] <-> 2-Deoxycytidine diphosphate [mitochondrion] + Deoxycytidine 5-triphosphate [cytoplasm]
   Genes: Naga_100041g40

14. Deoxynucleotide carrier (dgtp), mitochondrial
   2-Deoxyguanosine 5-diphosphate [cytoplasm] + 2-Deoxyguanosine 5-triphosphate [mitochondrion] <-> 2-Deoxyguanosine 5-diphosphate [mitochondrion] + 2-Deoxyguanosine 5-triphosphate [cytoplasm]
   Genes: Naga_100041g40

15. (S)-Dihydroorotate transport via diffusion, mitochondria
   (S)-Dihydroorotate [mitochondrion] <-> (S)-Dihydroorotate [cytoplasm]

16. D-lactate transport, mitochondrial
   H+ [cytoplasm] + D-Lactate [cytoplasm] <-> H+ [mitochondrion] + D-Lactate [mitochondrion]

17. ethanol transport to mitochondria (diffusion)
   Ethanol [cytoplasm] <-> Ethanol [mitochondrion]

18. FADH2 transport, mitochondria
   FADH2 [cytoplasm] <-> FADH2 [mitochondrion]

19. FAD transport by free diffusion, mitochondria
   Flavin adenine dinucleotide [cytoplasm] <-> Flavin adenine dinucleotide [mitochondrion]

20. farnesyl pyrophosphate transport, mitochondria
   Farnesyl diphosphate [cytoplasm] <-> Farnesyl diphosphate [mitochondrion]

21. Vacuolar amino acid transporter (gln-L), mitochondrial
   H+ [cytoplasm] + L-Glutamine [cytoplasm] <-> L-Glutamine [mitochondrion] + H+ [mitochondrion]
   Genes: Naga_100115g17

22. Amino acid transporter (glu-L), mitochondrial
   L-Glutamate [cytoplasm] + H+ [cytoplasm] <-> L-Glutamate [mitochondrion] + H+ [mitochondrion]

23. sn-Glycerol 3-phosphatet, mitochondria
   sn-Glycerol 3-phosphate [cytoplasm] <-> sn-Glycerol 3-phosphate [mitochondrion]

24. Amino acid transporter (gly), mitochondrial
   H+ [mitochondrion] + Glycine [mitochondrion] <-> H+ [cytoplasm] + Glycine [cytoplasm]
   Genes: Naga_100002g110 or Naga_100069g20

25. hydrogen peroxide transport via diffusion, mitochondria
   Hydrogen peroxide [cytoplasm] <-> Hydrogen peroxide [mitochondrion]

26. H2O transport, Chloroplast
   H2O [cytoplasm] <-> H2O [chloroplast]
   Genes: Naga_100052g4 or Naga_100379g5

27. H2O transport, mitochondrial
   H2O [cytoplasm] <-> H2O [mitochondrion]
   Genes: Naga_100052g4 or Naga_100379g5

28. hco3 transport, mitochondria
   H+ [cytoplasm] + Bicarbonate [cytoplasm] -> H+ [mitochondrion] + Bicarbonate [mitochondrion]

29. homocysteine transport, mitochondria
   L-Homocysteine [cytoplasm] <-> L-Homocysteine [mitochondrion]

30. Amino acid transporter (Lys-L), mitochondria
   H+ [mitochondrion] + L-Lysine [mitochondrion] <-> H+ [cytoplasm] + L-Lysine [cytoplasm]

31. 5,10-Methenyltetrahydrofolate uptake carrier, mitochondria
   H+ [cytoplasm] + 5,10-Methenyltetrahydrofolate [cytoplasm] <-> H+ [mitochondrion] + 5,10-Methenyltetrahydrofolate [mitochondrion]
   Genes: Naga_100005g53

32. methionine transport, mitochondria
   L-Methionine [cytoplasm] <-> L-Methionine [mitochondrion]

33. 5,10-Methylenetetrahydrofolate uptake carrier, mitochondria
   H+ [cytoplasm] + (6R)-5,10-Methylenetetrahydrofolate [cytoplasm] <-> H+ [mitochondrion] + (6R)-5,10-Methylenetetrahydrofolate [mitochondrion]
   Genes: Naga_100005g53

34. nadh transport, mitochondrial
   Reduced nicotinamide adenine dinucleotide [cytoplasm] -> Reduced nicotinamide adenine dinucleotide [mitochondrion]

35. nad transport, mitochondrial
   NAD+ [cytoplasm] <-> NAD+ [mitochondrion]

36. ammonia transport, mitochondria
   Ammonia [cytoplasm] + H+ [cytoplasm] <-> Ammonia [mitochondrion] + H+ [mitochondrion]

37. O2 transport (diffusion)
   Oxygen [cytoplasm] <-> Oxygen [mitochondrion]

38. Phosphate carrier, mitochondrial
   Orthophosphate [cytoplasm] <-> Orthophosphate [mitochondrion]
   Genes: Naga_100172g12 or Naga_100172g12 or Naga_100170g5 or Naga_100100g14 or Naga_100010g85

39. Proline/H+ symporter, mitochondrial
   H+ [cytoplasm] + L-Proline [cytoplasm] <-> H+ [mitochondrion] + L-Proline [mitochondrion]
   Genes: Naga_100251g5 or Naga_100251g3 or Naga_100496g3

40. Amino acid transporter (ser-L), mitochondrial
   H+ [cytoplasm] + L-Serine [cytoplasm] <-> H+ [mitochondrion] + L-Serine [mitochondrion]
   Genes: Naga_100002g110 or Naga_100069g20

41. Sulfate transporter, mitochondrial
   Sulfate [mitochondrion] <-> Sulfate [cytoplasm]

42. Succinate/fumarate antiporter, mitochondrial
   Succinate [cytoplasm] + Fumarate [mitochondrion] <-> Fumarate [cytoplasm] + Succinate [mitochondrion]
   Genes: Naga_100025g13 or Naga_100723g1

43. Tetrahydrofolate uptake carrier, mitochondria
   H+ [cytoplasm] + Tetrahydrofolate [cytoplasm] <-> H+ [mitochondrion] + Tetrahydrofolate [mitochondrion]
   Genes: Naga_100005g53

44. Amino acid transporter (thr-L), mitochondrial
   H+ [cytoplasm] + L-Threonine [cytoplasm] <-> H+ [mitochondrion] + L-Threonine [mitochondrion]
   Genes: Naga_100002g110 or Naga_100069g20

45. Tyrosine permease, mitochondrial
   H+ [cytoplasm] + L-Tyrosine [cytoplasm] <-> H+ [mitochondrion] + L-Tyrosine [mitochondrion]
   Genes: Naga_100115g17

46. Amino acid transporter (val-L), mitochondrial
   H+ [cytoplasm] + L-Valine [cytoplasm] <-> H+ [mitochondrion] + L-Valine [mitochondrion]
   Genes: Naga_100002g110 or Naga_100069g20

47. Dicarboxylate/tricarboxylate carrier (akg:icit), mitochondrial
   2-Oxoglutarate [mitochondrion] + Isocitrate [cytoplasm] <-> 2-Oxoglutarate [cytoplasm] + Isocitrate [mitochondrion]
   Genes: Naga_100004g149 or Naga_100684g4

48. Dicarboxylate/tricarboxylate carrier (mal:icit), mitochondrial
   Isocitrate [mitochondrion] + L-Malate [cytoplasm] <-> L-Malate [mitochondrion] + Isocitrate [cytoplasm]
   Genes: Naga_100004g149 or Naga_100684g4

49. Dicarboxylate/tricarboxylate carrier (MAL:CIT), mitochondrial
   L-Malate [cytoplasm] + Citrate [mitochondrion] <-> L-Malate [mitochondrion] + Citrate [cytoplasm]

50. Dicarboxylate/tricarboxylate carrier (mal:oaa), mitochondrial
   Oxaloacetate [cytoplasm] + L-Malate [mitochondrion] <-> Oxaloacetate [mitochondrion] + L-Malate [cytoplasm]
   Genes: Naga_100004g149 or Naga_100684g4

51. arginine transport, mitochondria
   L-Arginine [cytoplasm] <-> L-Arginine [mitochondrion]

52. mitochondrial basic amino acid transporter, orn for arg-L
   L-Ornithine [cytoplasm] + L-Arginine [mitochondrion] <-> L-Arginine [cytoplasm] + L-Ornithine [mitochondrion]
   Genes: Naga_100297g2 or Naga_100016g81

53. Sodium transport, mitochondria
   Sodium cation [mitochondrion] <-> Sodium cation [cytoplasm]

54. Urea active transporter, mitochondrial
   Urea [cytoplasm] + Sodium cation [cytoplasm] <-> Urea [mitochondrion] + Sodium cation [mitochondrion]
   Genes: Naga_100311g2 or Naga_100311g2

Genes: Naga_102884g1, Naga_100004g149, Naga_100684g4, Naga_100002g110, Naga_100069g20, Naga_100005g52, Naga_100041g40, Naga_100024g22, Naga_100115g17, Naga_100052g4, Naga_100379g5, Naga_100005g53, Naga_100297g2, Naga_100016g81, Naga_100172g12, Naga_100170g5, Naga_100100g14, Naga_100010g85, Naga_100251g5, Naga_100251g3, Naga_100496g3, Naga_100025g13, Naga_100723g1, Naga_100311g2

Subsystem: Modeling: Transport, mitochondria